A KEGG organism pathway
Organism: Bradyrhizobium canariense (Prokaryotes > Bacteria > Alphaproteobacteria > Bradyrhizobium) (part 2 of 3)
Projected from a reference pathway through KEGG orthologs, so not all of it need apply to this organism.

[Reaction sequence 17]
2. (S)-4-Amino-5-oxopentanoate <=> 5-Aminolevulinate. Reaction R02272 (BcanWSM471_29230), as in step 3 of reaction sequence 12.
3. 5-Aminolevulinate <=> Porphobilinogen. Reaction R00036 (hemB), as in step 4 of reaction sequence 12.
4. Porphobilinogen <=> Hydroxymethylbilane. Reaction R00084 (hemC), as in step 5 of reaction sequence 12.
5. Hydroxymethylbilane <=> Uroporphyrinogen III. Reaction R03165 (BcanWSM471_01510, BcanWSM471_26425), as in step 6 of reaction sequence 12.
6. Uroporphyrinogen III <=> Precorrin 2. 2 S-Adenosyl-L-methionine + Uroporphyrinogen III <=> 2 S-Adenosyl-L-homocysteine + Precorrin 2 (R03194, EC 2.1.1.107). Catalysed by uroporphyrin-III C-methyltransferase / precorrin-2 dehydrogenase / sirohydrochlorin ferrochelatase: cysG (BcanWSM471_06180); uroporphyrin-III C-methyltransferase: cobA (BcanWSM471_15590).
7. Precorrin 2 <=> Sirohydrochlorin. Precorrin 2 + NAD+ <=> Sirohydrochlorin + NADH + H+ (R03947, EC 1.3.1.76). Catalysed by uroporphyrin-III C-methyltransferase / precorrin-2 dehydrogenase / sirohydrochlorin ferrochelatase: cysG.
8. Sirohydrochlorin <=> Siroheme. Siroheme + 2 H+ <=> Fe2+ + Sirohydrochlorin (R02864, EC 4.99.1.4). Catalysed by uroporphyrin-III C-methyltransferase / precorrin-2 dehydrogenase / sirohydrochlorin ferrochelatase: cysG.

[Reaction sequence 18 (genes listed for only part of it)]
1. Chorismate <=> 4-Hydroxybenzoate. Reaction R01302. No gene is listed for this step.
2. 4-Hydroxybenzoate + all-trans-Polyprenyl diphosphate <=> 4-Hydroxy-3-polyprenylbenzoate. all-trans-Polyprenyl diphosphate + 4-Hydroxybenzoate <=> 4-Hydroxy-3-polyprenylbenzoate + Diphosphate (R05000, EC 2.5.1.39). Catalysed by 4-hydroxybenzoate polyprenyltransferase: ubiA (BcanWSM471_33035).
3. 4-Hydroxy-3-polyprenylbenzoate <=> 2-Polyprenylphenol. Reaction R04985. No gene is listed for this step.
4. 2-Polyprenylphenol <=> 2-Polyprenyl-6-hydroxyphenol. Reaction R08768. No gene is listed for this step.
5. 2-Polyprenyl-6-hydroxyphenol <=> 2-Polyprenyl-6-methoxyphenol. 2-Polyprenyl-6-hydroxyphenol + S-Adenosyl-L-methionine <=> 2-Polyprenyl-6-methoxyphenol + S-Adenosyl-L-homocysteine (R08769, EC 2.1.1.222). Catalysed by 2-polyprenyl-6-hydroxyphenyl methylase / 3-demethylubiquinone-9 3-methyltransferase: ubiG (BcanWSM471_02835).
6. 2-Polyprenyl-6-methoxyphenol <=> 2-Methoxy-6-all-trans-polyprenyl-1,4-benzoquinol. 2-Polyprenyl-6-methoxyphenol + Oxygen <=> 2-Methoxy-6-all-trans-polyprenyl-1,4-benzoquinol + H2O (R12658, EC 1.14.13.-). Catalysed by 2-octaprenyl-6-methoxyphenol hydroxylase: BcanWSM471_01350, BcanWSM471_20735.
7. 2-Methoxy-6-all-trans-polyprenyl-1,4-benzoquinol <=> 5-Methoxy-2-methyl-3-(all-trans-polyprenyl)benzene-1,4-diol. S-Adenosyl-L-methionine + 2-Methoxy-6-all-trans-polyprenyl-1,4-benzoquinol <=> S-Adenosyl-L-homocysteine + 5-Methoxy-2-methyl-3-(all-trans-polyprenyl)benzene-1,4-diol (R09737, EC 2.1.1.201). Catalysed by demethylmenaquinone methyltransferase / 2-methoxy-6-polyprenyl-1,4-benzoquinol methylase: ubiE (BcanWSM471_00560).
8. 5-Methoxy-2-methyl-3-(all-trans-polyprenyl)benzene-1,4-diol <=> 3-Demethylubiquinol. Reaction R12067. No gene is listed for this step.
9. 3-Demethylubiquinol <=> Ubiquinol. S-Adenosyl-L-methionine + 3-Demethylubiquinol <=> S-Adenosyl-L-homocysteine + Ubiquinol (R12657, EC 2.1.1.64). Catalysed by 2-polyprenyl-6-hydroxyphenyl methylase / 3-demethylubiquinone-9 3-methyltransferase: ubiG.

[Reaction sequence 19 (genes listed for only part of it)]
1. Ammonia <=> L-Glutamine. ATP + L-Glutamate + Ammonia <=> ADP + Orthophosphate + L-Glutamine (R00253, EC 6.3.1.2). Catalysed by glutamine synthetase: BcanWSM471_18160, glnA (BcanWSM471_22125), BcanWSM471_35465.
2. L-Glutamine <=> Carbamoyl phosphate. 2 ATP + L-Glutamine + HCO3- + H2O <=> 2 ADP + Orthophosphate + L-Glutamate + Carbamoyl phosphate (R00575, EC 6.3.5.5). Catalysed by carbamoyl-phosphate synthase large subunit: carB (BcanWSM471_32315); carbamoyl-phosphate synthase small subunit: carA (BcanWSM471_32285).
3. Carbamoyl phosphate <=> L-Citrulline. Carbamoyl phosphate + L-Ornithine <=> Orthophosphate + L-Citrulline (R01398, EC 2.1.3.3). Catalysed by ornithine carbamoyltransferase: argF (BcanWSM471_35350).
4. L-Citrulline <=> N-(L-Arginino)succinate. ATP + L-Citrulline + L-Aspartate <=> AMP + Diphosphate + N-(L-Arginino)succinate (R01954, EC 6.3.4.5). Catalysed by argininosuccinate synthase: argG (BcanWSM471_01720).
5. N-(L-Arginino)succinate <=> L-Arginine. N-(L-Arginino)succinate <=> Fumarate + L-Arginine (R01086, EC 4.3.2.1). Catalysed by argininosuccinate lyase: argH (BcanWSM471_34160).
6. L-Arginine <=> CO2 + Ammonia. Reaction R13308. No gene is listed for this step.

[Reaction sequence 20]
1. Dimethylallyl diphosphate + Isopentenyl diphosphate <=> Geranyl diphosphate. Dimethylallyl diphosphate + Isopentenyl diphosphate <=> Diphosphate + Geranyl diphosphate (R01658, EC 2.5.1.1). Catalysed by farnesyl diphosphate synthase: BcanWSM471_07680, BcanWSM471_36100; geranylgeranyl diphosphate synthase, type II: BcanWSM471_03925.
2. Geranyl diphosphate + Isopentenyl diphosphate <=> trans,trans-Farnesyl diphosphate. Geranyl diphosphate + Isopentenyl diphosphate <=> Diphosphate + trans,trans-Farnesyl diphosphate (R02003, EC 2.5.1.10). Catalysed by farnesyl diphosphate synthase: BcanWSM471_07680, BcanWSM471_36100; geranylgeranyl diphosphate synthase, type II: BcanWSM471_03925.
3. trans,trans-Farnesyl diphosphate + Isopentenyl diphosphate <=> Geranylgeranyl diphosphate. trans,trans-Farnesyl diphosphate + Isopentenyl diphosphate <=> Diphosphate + Geranylgeranyl diphosphate (R02061, EC 2.5.1.29). Catalysed by geranylgeranyl diphosphate synthase, type II: BcanWSM471_03925.

[Further reactions]
3-Oxo-OPC8-CoA <=> OPC6-CoA. OPC6-CoA + Acetyl-CoA <=> CoA + 3-Oxo-OPC8-CoA (R07891, EC 2.3.1.16). Catalysed by acetyl-CoA acyltransferase: BcanWSM471_05835, BcanWSM471_08270, BcanWSM471_32425, BcanWSM471_33900.
3-Oxo-OPC6-CoA <=> OPC4-CoA. OPC4-CoA + Acetyl-CoA <=> CoA + 3-Oxo-OPC6-CoA (R07895, EC 2.3.1.16). Catalysed by acetyl-CoA acyltransferase: BcanWSM471_05835, BcanWSM471_08270, BcanWSM471_32425, BcanWSM471_33900.
3-Oxo-OPC4-CoA <=> (+)-7-Isojasmonic acid CoA. (+)-7-Isojasmonic acid CoA + Acetyl-CoA <=> CoA + 3-Oxo-OPC4-CoA (R07899, EC 2.3.1.16). Catalysed by acetyl-CoA acyltransferase: BcanWSM471_05835, BcanWSM471_08270, BcanWSM471_32425, BcanWSM471_33900.
Geranylgeranyl diphosphate <=> Prephytoene diphosphate. 2 Geranylgeranyl diphosphate <=> Diphosphate + Prephytoene diphosphate (R02065, EC 2.5.1.32). Catalysed by 15-cis-phytoene synthase: BcanWSM471_21190.
Prephytoene diphosphate <=> 15-cis-Phytoene. Prephytoene diphosphate <=> Diphosphate + 15-cis-Phytoene (R04218, EC 2.5.1.32). Catalysed by 15-cis-phytoene synthase: BcanWSM471_21190.
Acetyl-CoA <=> Acetoacetyl-CoA. 2 Acetyl-CoA <=> CoA + Acetoacetyl-CoA (R00238, EC 2.3.1.16, 2.3.1.9). Catalysed by acetyl-CoA C-acetyltransferase: BcanWSM471_02770, BcanWSM471_04975, BcanWSM471_05835, BcanWSM471_08270, BcanWSM471_11185, BcanWSM471_13975, BcanWSM471_16980, BcanWSM471_17120, BcanWSM471_22845, BcanWSM471_23615, BcanWSM471_27385, BcanWSM471_32425, BcanWSM471_33900.
(5S,6S)-6-Amino-5-hydroxycyclohexa-1,3-diene-1-carboxylate <=> (1R,6S)-6-Amino-5-oxocyclohex-2-ene-1-carboxylate (R09707, EC 5.3.3.17). Catalysed by trans-2,3-dihydro-3-hydroxyanthranilate isomerase: BcanWSM471_25010.
5-Methylphenazine-1-carboxylate <=> Pyocyanine. 5-Methylphenazine-1-carboxylate + NADH + Oxygen <=> Pyocyanine + NAD+ + CO2 + H2O (R11346, EC 1.14.13.218). Catalysed by 5-methylphenazine-1-carboxylate 1-monooxygenase: BcanWSM471_11595, BcanWSM471_26895.
Demethylmenaquinol <=> Menaquinol. Demethylmenaquinol + S-Adenosyl-L-methionine <=> Menaquinol + S-Adenosyl-L-homocysteine (R09736, EC 2.1.1.163). Catalysed by demethylmenaquinone methyltransferase / 2-methoxy-6-polyprenyl-1,4-benzoquinol methylase: ubiE.
D-Fructose 6-phosphate <=> D-Mannose 6-phosphate. D-Mannose 6-phosphate <=> D-Fructose 6-phosphate (R00772, EC 5.3.1.8). Catalysed by mannose-6-phosphate isomerase: BcanWSM471_28715; mannose-1-phosphate guanylyltransferase / mannose-6-phosphate isomerase: BcanWSM471_10955, BcanWSM471_26255.
D-Mannose 6-phosphate <=> D-Mannose 1-phosphate (R01818, EC 5.4.2.8). Catalysed by phosphomannomutase / phosphoglucomutase: BcanWSM471_03415.
D-Mannose 1-phosphate <=> GDP-mannose. GTP + D-Mannose 1-phosphate <=> Diphosphate + GDP-mannose (R00885, EC 2.7.7.13). Catalysed by mannose-1-phosphate guanylyltransferase / mannose-6-phosphate isomerase: BcanWSM471_10955, BcanWSM471_26255.
L-Galactose <=> L-Galactono-1,4-lactone. L-Galactose + NAD+ <=> L-Galactono-1,4-lactone + NADH + H+ (R07675, EC 1.1.1.122). Catalysed by D-threo-aldose 1-dehydrogenase: BcanWSM471_04530, BcanWSM471_16140.
Glycine <=> 5-Aminolevulinate. Succinyl-CoA + Glycine <=> 5-Aminolevulinate + CoA + CO2 (R00830, EC 2.3.1.37). Catalysed by 5-aminolevulinate synthase: hemA (BcanWSM471_05155).
Anthranilate <=> Anthraniloyl-CoA. ATP + Anthranilate + CoA <=> AMP + Diphosphate + Anthraniloyl-CoA (R00982, EC 6.2.1.32). Catalysed by 2-aminobenzoate-CoA ligase: BcanWSM471_26875.
Anthraniloyl-CoA <=> 2-Methylquinolin-4-ol. Anthraniloyl-CoA + 2 Malonyl-CoA <=> 2-Methylquinolin-4-ol + 3 CO2 + 3 CoA (R12049, EC 2.3.1.-). Catalysed by acyl carrier protein: BcanWSM471_17715.
Indoleglycerol phosphate <=> Indole. Indoleglycerol phosphate <=> Indole + D-Glyceraldehyde 3-phosphate (R02340, EC 4.2.1.20). Catalysed by tryptophan synthase alpha chain: trpA; tryptophan synthase beta chain: trpB.
L-Methionine <=> S-Adenosyl-L-methionine. Orthophosphate + Diphosphate + S-Adenosyl-L-methionine <=> ATP + L-Methionine + H2O (R00177, EC 2.5.1.6). Catalysed by S-adenosylmethionine synthetase: metK (BcanWSM471_26370).
L-Tryptophan <=> Tryptamine. L-Tryptophan <=> Tryptamine + CO2 (R00685, EC 4.1.1.105, 4.1.1.28). Catalysed by aromatic-L-amino-acid/L-tryptophan decarboxylase: BcanWSM471_25955.
Prephenate <=> Phenylpyruvate. Prephenate <=> Phenylpyruvate + H2O + CO2 (R01373, EC 4.2.1.51, 4.2.1.91). Catalysed by cyclohexadienyl dehydratase: BcanWSM471_20625; prephenate dehydratase: BcanWSM471_05895.
Phenylpyruvate <=> L-Phenylalanine. L-Phenylalanine + 2-Oxoglutarate <=> Phenylpyruvate + L-Glutamate (R00694, EC 2.6.1.1, 2.6.1.9). Catalysed by aspartate aminotransferase: BcanWSM471_32525; histidinol-phosphate aminotransferase: hisC, BcanWSM471_34060.
L-Arogenate <=> L-Tyrosine. L-Arogenate + NAD+ <=> L-Tyrosine + CO2 + NADH + H+ (R00732, EC 1.3.1.43). Catalysed by cyclohexadieny/prephenate dehydrogenase: BcanWSM471_34065.
L-Arogenate <=> L-Phenylalanine. L-Arogenate <=> L-Phenylalanine + H2O + CO2 (R00691, EC 4.2.1.51, 4.2.1.91). Catalysed by cyclohexadienyl dehydratase: BcanWSM471_20625; prephenate dehydratase: BcanWSM471_05895.
3-Dehydroshikimate <=> 3,4-Dihydroxybenzoate. 3-Dehydroshikimate <=> 3,4-Dihydroxybenzoate + H2O (R01627, EC 4.2.1.118). Catalysed by 3-dehydroshikimate dehydratase: BcanWSM471_35560.
L-Glutamate + L-Cysteine => gamma-L-Glutamyl-L-cysteine. ATP + L-Glutamate + L-Cysteine <=> ADP + Orthophosphate + gamma-L-Glutamyl-L-cysteine (R00894, EC 6.3.2.2). Catalysed by glutamate---cysteine ligase: BcanWSM471_04995, BcanWSM471_26680.
L-Histidine => Hercynine. L-Histidine + 3 S-Adenosyl-L-methionine + H+ <=> Hercynine + 3 S-Adenosyl-L-homocysteine (R01169, EC 2.1.1.44). Catalysed by L-histidine Nalpha-methyltransferase: egtD (BcanWSM471_25355).
trans,trans-Farnesyl diphosphate <=> di-trans,poly-cis-Undecaprenyl diphosphate. trans,trans-Farnesyl diphosphate + 8 Isopentenyl diphosphate <=> di-trans,poly-cis-Undecaprenyl diphosphate + 8 Diphosphate (R06447, EC 2.5.1.31). Catalysed by undecaprenyl diphosphate synthase: BcanWSM471_21665, BcanWSM471_36450.
trans,trans-Farnesyl diphosphate <=> all-trans-Octaprenyl diphosphate. trans,trans-Farnesyl diphosphate + 5 Isopentenyl diphosphate <=> all-trans-Octaprenyl diphosphate + 5 Diphosphate (R09248, EC 2.5.1.90). Catalysed by octaprenyl-diphosphate synthase: BcanWSM471_11735.
Acyl-carrier protein + Malonyl-CoA <=> Malonyl-[acyl-carrier protein]. Malonyl-CoA + Acyl-carrier protein <=> CoA + Malonyl-[acyl-carrier protein] (R01626, EC 2.3.1.39). Catalysed by [acyl-carrier-protein] S-malonyltransferase: fabD (BcanWSM471_17705).
Acetyl-CoA <=> Malonyl-CoA. ATP + Acetyl-CoA + HCO3- <=> ADP + Orthophosphate + Malonyl-CoA (R00742, EC 6.4.1.2). Catalysed by acetyl-CoA carboxylase, biotin carboxylase subunit: accC (BcanWSM471_18810); acetyl-CoA carboxylase carboxyl transferase subunit alpha: BcanWSM471_02945; acetyl-CoA carboxylase carboxyl transferase subunit beta: accD (BcanWSM471_00630); acetyl-CoA carboxylase biotin carboxyl carrier protein: accB (BcanWSM471_18815).
Acetaldehyde <=> Acetate. Acetaldehyde + NAD+ + H2O <=> Acetate + NADH + H+ (R00710, EC 1.2.1.3). Catalysed by aldehyde dehydrogenase (NAD+): BcanWSM471_08440, BcanWSM471_13460, BcanWSM471_16340, BcanWSM471_33415.
Acetate <=> Acetyl-CoA. ATP + Acetate + CoA <=> AMP + Diphosphate + Acetyl-CoA (R00235, EC 6.2.1.1). Catalysed by acetyl-CoA synthetase: acs (BcanWSM471_01475), BcanWSM471_17165, BcanWSM471_32265.
Propanoyl-CoA + Acetyl-CoA <=> 2-Methylacetoacetyl-CoA. Propanoyl-CoA + Acetyl-CoA <=> CoA + 2-Methylacetoacetyl-CoA (R00927, EC 2.3.1.16). Catalysed by acetyl-CoA acyltransferase: BcanWSM471_05835, BcanWSM471_08270, BcanWSM471_32425, BcanWSM471_33900.
cis-beta-D-Glucosyl-2-hydroxycinnamate <=> cis-2-Hydroxycinnamate. cis-beta-D-Glucosyl-2-hydroxycinnamate + H2O <=> cis-2-Hydroxycinnamate + D-Glucose (R04998, EC 3.2.1.21). Catalysed by beta-glucosidase: BcanWSM471_27390.
Acetaldehyde <=> Acetate. Acetaldehyde + NADP+ + H2O <=> Acetate + NADPH + H+ (R00711, EC 1.2.1.-). Catalysed by aldehyde dehydrogenase: BcanWSM471_21405.
Malonyl-CoA <=> Dodecanoyl-[acyl-carrier protein]. Malonyl-CoA + Acetyl-CoA <=> Dodecanoyl-[acyl-carrier protein] (R11671). Catalysed by 3-oxoacyl-[acyl-carrier protein] reductase: BcanWSM471_05520, BcanWSM471_05555, BcanWSM471_06265, BcanWSM471_06270, BcanWSM471_13085, fabG (BcanWSM471_17710), BcanWSM471_24960, BcanWSM471_33800; enoyl-[acyl-carrier protein] reductase I: fabI (BcanWSM471_00495), fabI (BcanWSM471_12335), fabI (BcanWSM471_19405), fabI (BcanWSM471_28100); [acyl-carrier-protein] S-malonyltransferase: fabD.
4-Hydroxybenzoyl-CoA <=> 4-Hydroxybenzoate. 4-Hydroxybenzoyl-CoA + H2O <=> 4-Hydroxybenzoate + CoA (R01301, EC 3.1.2.23). Catalysed by 4-hydroxybenzoyl-CoA thioesterase: BcanWSM471_05685.
L-Aspartate <=> Oxaloacetate. L-Aspartate + 2-Oxoglutarate <=> Oxaloacetate + L-Glutamate (R00355, EC 2.6.1.1). Catalysed by aspartate aminotransferase: BcanWSM471_32525.
Oxaloacetate <=> Phosphoenolpyruvate. ATP + Oxaloacetate <=> ADP + Phosphoenolpyruvate + CO2 (R00341, EC 4.1.1.49). Catalysed by phosphoenolpyruvate carboxykinase (ATP): BcanWSM471_04785.
Pyruvate <=> Phosphoenolpyruvate. ATP + Pyruvate <=> ADP + Phosphoenolpyruvate (R00200, EC 2.7.1.40). Catalysed by pyruvate kinase: pyk (BcanWSM471_31140).
Pyruvate <=> Acetyl-CoA. Pyruvate + CoA + NAD+ <=> Acetyl-CoA + CO2 + NADH + H+ (R00209, EC 1.2.1.104). Catalysed by pyruvate dehydrogenase E1 component subunit alpha: pdhA (BcanWSM471_21400); pyruvate dehydrogenase E1 component subunit beta: BcanWSM471_21395; pyruvate dehydrogenase E1 component: BcanWSM471_13455; dihydrolipoyl dehydrogenase: lpdA; pyruvate dehydrogenase E2 component (dihydrolipoyllysine-residue acetyltransferase): BcanWSM471_21380.
Pyruvate <=> Acetyl-CoA. 2 Reduced ferredoxin + Acetyl-CoA + CO2 + 2 H+ <=> 2 Oxidized ferredoxin + Pyruvate + CoA (R01196, EC 1.2.7.11). Catalysed by 2-oxoglutarate/2-oxoacid ferredoxin oxidoreductase subunit alpha: BcanWSM471_29745; 2-oxoglutarate/2-oxoacid ferredoxin oxidoreductase subunit beta: BcanWSM471_29750.
Sinapyl alcohol <=> Syringyl lignin (R03919, EC 1.11.1.21). Catalysed by catalase-peroxidase: katG (BcanWSM471_00475).
3,4-Dihydroxy-L-phenylalanine <=> Dopamine. 3,4-Dihydroxy-L-phenylalanine <=> Dopamine + CO2 (R02080, EC 4.1.1.28). Catalysed by aromatic-L-amino-acid/L-tryptophan decarboxylase: BcanWSM471_25955.
Dopamine <=> 3,4-Dihydroxyphenylacetaldehyde. Dopamine + H2O + Oxygen <=> 3,4-Dihydroxyphenylacetaldehyde + Ammonia + Hydrogen peroxide (R04300, EC 1.4.3.4). Catalysed by monoamine oxidase: BcanWSM471_01635.
L-Tyrosine <=> 3-(4-Hydroxyphenyl)pyruvate. L-Tyrosine + 2-Oxoglutarate <=> 3-(4-Hydroxyphenyl)pyruvate + L-Glutamate (R00734, EC 2.6.1.1, 2.6.1.9). Catalysed by aspartate aminotransferase: BcanWSM471_32525; histidinol-phosphate aminotransferase: hisC, BcanWSM471_34060.
L-Tyrosine <=> Tyramine. L-Tyrosine <=> Tyramine + CO2 (R00736, EC 4.1.1.28). Catalysed by aromatic-L-amino-acid/L-tryptophan decarboxylase: BcanWSM471_25955.
Coniferyl alcohol <=> Guaiacyl lignin (R02596, EC 1.11.1.21). Catalysed by catalase-peroxidase: katG.
4-Coumaryl alcohol <=> p-Hydroxyphenyl lignin (R04007, EC 1.11.1.21). Catalysed by catalase-peroxidase: katG.
Dimethylallyl diphosphate <=> tRNA containing 6-isopentenyladenosine. Dimethylallyl diphosphate + tRNA adenine <=> Diphosphate + tRNA containing 6-isopentenyladenosine (R01122, EC 2.5.1.75). Catalysed by tRNA dimethylallyltransferase: miaA (BcanWSM471_28500).
Dimethylallyl diphosphate <=> 1-Hydroxy-2-methyl-2-butenyl 4-diphosphate. Dimethylallyl diphosphate + 2 Oxidized ferredoxin + H2O <=> 1-Hydroxy-2-methyl-2-butenyl 4-diphosphate + 2 Reduced ferredoxin + 2 H+ (R08210, EC 1.17.7.4). Catalysed by 4-hydroxy-3-methylbut-2-en-1-yl diphosphate reductase: ispH.
Menaquinone <=> Menaquinol. Menaquinone + H+ + NADH <=> Menaquinol + NAD+ (R02964, EC 1.6.5.2). Catalysed by NAD(P)H dehydrogenase (quinone): wrbA (BcanWSM471_33245).
Phenazine-1-carboxylate <=> 1-Hydroxyphenazine. Phenazine-1-carboxylate + NADH + Oxygen + H+ <=> 1-Hydroxyphenazine + NAD+ + CO2 + H2O (R11578, EC 1.14.13.218). Catalysed by 5-methylphenazine-1-carboxylate 1-monooxygenase: BcanWSM471_11595, BcanWSM471_26895.
Phylloquinol <=> Phylloquinone. Phylloquinone + NADH + H+ <=> Phylloquinol + NAD+ (R03816, EC 1.6.5.2). Catalysed by NAD(P)H dehydrogenase (quinone): wrbA.
2-Oxoglutarate <=> Succinyl-CoA. 2 Reduced ferredoxin + Succinyl-CoA + CO2 + 2 H+ <=> 2 Oxidized ferredoxin + 2-Oxoglutarate + CoA (R01197, EC 1.2.7.11, 1.2.7.3). Catalysed by 2-oxoglutarate/2-oxoacid ferredoxin oxidoreductase subunit alpha: BcanWSM471_29745; 2-oxoglutarate/2-oxoacid ferredoxin oxidoreductase subunit beta: BcanWSM471_29750.
2-Oxoglutarate <=> Succinyl-CoA. 2-Oxoglutarate + CoA + NAD+ <=> Succinyl-CoA + CO2 + NADH + H+ (R08549, EC 1.2.1.105). Catalysed by 2-oxoglutarate dehydrogenase E1 component: BcanWSM471_02065; dihydrolipoyl dehydrogenase: lpdA; 2-oxoglutarate dehydrogenase E2 component (dihydrolipoamide succinyltransferase): odhB (BcanWSM471_02070).
L-Glutamate <=> 2-Oxoglutarate. 2 L-Glutamate + NADP+ <=> L-Glutamine + 2-Oxoglutarate + NADPH + H+ (R00114, EC 1.4.1.13). Catalysed by glutamate synthase (NADPH) large chain: gltB (BcanWSM471_33615); glutamate synthase (NADPH) small chain: BcanWSM471_33620.
L-Glutamate <=> L-Glutamyl 5-phosphate. ATP + L-Glutamate <=> ADP + L-Glutamyl 5-phosphate (R00239, EC 2.7.2.11). Catalysed by glutamate 5-kinase: proB (BcanWSM471_02180).
L-Glutamate <=> N-Acetyl-L-glutamate. Acetyl-CoA + L-Glutamate <=> CoA + N-Acetyl-L-glutamate (R00259, EC 2.3.1.1). Catalysed by glutamate N-acetyltransferase / amino-acid N-acetyltransferase: argJ (BcanWSM471_02880).
N-Acetyl-L-glutamate <=> N-Acetyl-L-glutamate 5-phosphate. ATP + N-Acetyl-L-glutamate <=> ADP + N-Acetyl-L-glutamate 5-phosphate (R02649, EC 2.7.2.8). Catalysed by acetylglutamate kinase: argB (BcanWSM471_03530).
L-Glutamate + L-Aspartate 4-semialdehyde <=> 2-Oxoglutarate + L-2,4-Diaminobutanoate (R06977, EC 2.6.1.76). Catalysed by diaminobutyrate-2-oxoglutarate transaminase: ectB (BcanWSM471_07490).
Uroporphyrinogen I <=> Coproporphyrinogen I. Uroporphyrinogen I <=> Coproporphyrinogen I + 4 CO2 (R04972, EC 4.1.1.37). Catalysed by uroporphyrinogen decarboxylase: hemE.
Heme <=> Heme O. Heme + H2O + trans,trans-Farnesyl diphosphate <=> Heme O + Diphosphate (R07411, EC 2.5.1.141). Catalysed by heme o synthase: BcanWSM471_05035.
Heme O <=> Heme A. Heme O + H2O + 2 Acceptor <=> Heme A + 2 Reduced acceptor (R07412, EC 1.17.99.9). Catalysed by heme a synthase: BcanWSM471_22195.
Heme <=> Biliverdin-IX-delta. Heme + 3 Reduced acceptor + 3 Oxygen <=> Biliverdin-IX-delta + CO + Fe2+ + 3 Acceptor + 3 H2O (R11816, EC 1.14.99.58). Catalysed by heme oxygenase (biliverdin-IX-beta and delta-forming): BcanWSM471_04775.
3-Phospho-D-glycerate <=> 3-Phospho-D-glyceroyl phosphate. ATP + 3-Phospho-D-glycerate <=> ADP + 3-Phospho-D-glyceroyl phosphate (R01512, EC 2.7.2.3). Catalysed by phosphoglycerate kinase: BcanWSM471_06415.
3-Phospho-D-glycerate <=> 3-Phosphonooxypyruvate. 3-Phospho-D-glycerate + NAD+ <=> 3-Phosphonooxypyruvate + NADH + H+ (R01513, EC 1.1.1.95). Catalysed by D-3-phosphoglycerate dehydrogenase / 2-oxoglutarate reductase: BcanWSM471_13890, BcanWSM471_15180, BcanWSM471_20610, BcanWSM471_28750, BcanWSM471_30820, serA (BcanWSM471_32430), serA (BcanWSM471_34980).
L-Serine <=> Pyruvate. L-Serine <=> Pyruvate + Ammonia (R00220, EC 4.3.1.19). Catalysed by threonine dehydratase: BcanWSM471_05865, BcanWSM471_21185, BcanWSM471_26180, BcanWSM471_28490.
L-Serine <=> O-Phospho-L-serine. O-Phospho-L-serine + H2O <=> L-Serine + Orthophosphate (R00582, EC 3.1.3.3). Catalysed by phosphoserine phosphatase: serB (BcanWSM471_28505).
O-Phospho-L-serine <=> 3-Phosphonooxypyruvate. O-Phospho-L-serine + 2-Oxoglutarate <=> 3-Phosphonooxypyruvate + L-Glutamate (R04173, EC 2.6.1.52). Catalysed by phosphoserine aminotransferase: BcanWSM471_32435.
L-Cystathionine <=> L-Homocysteine. L-Cystathionine + H2O <=> L-Homocysteine + Ammonia + Pyruvate (R01286, EC 4.4.1.13). Catalysed by cysteine-S-conjugate beta-lyase: metC (BcanWSM471_19960).
L-Homocysteine <=> L-Methionine. 5-Methyltetrahydrofolate + L-Homocysteine <=> Tetrahydrofolate + L-Methionine (R00946, EC 2.1.1.13). Catalysed by 5-methyltetrahydrofolate--homocysteine methyltransferase: metH (BcanWSM471_05880).
2-(2'-Methylthio)ethylmalic acid <=> 3-(2'-Methylthio)ethylmalic acid (R08620, EC 4.2.1.170). Catalysed by 3-isopropylmalate/(R)-2-methylmalate dehydratase large subunit: leuC.
2-Oxo-5-methylthiopentanoic acid <=> Homomethionine. 2-Oxo-5-methylthiopentanoic acid + L-Amino acid <=> Homomethionine + 2-Oxo acid (R08622, EC 2.6.1.-). Catalysed by branched-chain amino acid aminotransferase: BcanWSM471_02755, BcanWSM471_32780.
L-Homocysteine <=> L-Methionine. 5-Methyltetrahydropteroyltri-L-glutamate + L-Homocysteine <=> Tetrahydropteroyltri-L-glutamate + L-Methionine (R04405, EC 2.1.1.14). Catalysed by 5-methyltetrahydropteroyltriglutamate--homocysteine methyltransferase: metE (BcanWSM471_06690), BcanWSM471_24805.
D-Glycerate <=> 2-Phospho-D-glycerate. D-Glycerate + ATP <=> 2-Phospho-D-glycerate + ADP (R08572, EC 2.7.1.165). Catalysed by glycerate 2-kinase: BcanWSM471_05780.
2-Phospho-D-glycerate <=> Phosphoenolpyruvate. 2-Phospho-D-glycerate <=> Phosphoenolpyruvate + H2O (R00658, EC 4.2.1.11). Catalysed by enolase 1/2/3: eno (BcanWSM471_21435).
2-Phospho-D-glycerate <=> 3-Phospho-D-glycerate (R01518, EC 5.4.2.11). Catalysed by 2,3-bisphosphoglycerate-dependent phosphoglycerate mutase: BcanWSM471_00940.
Ammonia <=> L-Glutamine. L-Glutamine + H2O <=> L-Glutamate + Ammonia (R00256, EC 3.5.1.2, 6.3.5.5). Catalysed by glutaminase: glsA (BcanWSM471_17015), glsA (BcanWSM471_21445); carbamoyl-phosphate synthase large subunit: carB; carbamoyl-phosphate synthase small subunit: carA; phosphoribosylformylglycinamidine synthase subunit PurQ / glutaminase: purQ (BcanWSM471_25405).
L-Proline <=> (S)-1-Pyrroline-5-carboxylate. L-Proline + NAD+ <=> (S)-1-Pyrroline-5-carboxylate + NADH + H+ (R01248, EC 1.5.1.2). Catalysed by pyrroline-5-carboxylate reductase: proC (BcanWSM471_32755).
L-Proline <=> (S)-1-Pyrroline-5-carboxylate. L-Proline + NADP+ <=> (S)-1-Pyrroline-5-carboxylate + NADPH + H+ (R01251, EC 1.5.1.2). Catalysed by pyrroline-5-carboxylate reductase: proC.
L-Proline <=> (S)-1-Pyrroline-5-carboxylate. L-Proline + Quinone <=> (S)-1-Pyrroline-5-carboxylate + Hydroquinone (R01253, EC 1.5.5.2). Catalysed by RHH-type transcriptional regulator, proline utilization regulon repressor / proline dehydrogenase / delta 1-pyrroline-5-carboxylate dehydrogenase: putA (BcanWSM471_31875).
ATP + Glycerol <=> ADP + sn-Glycerol 3-phosphate (R00847, EC 2.7.1.30). Catalysed by glycerol kinase: glpK (BcanWSM471_05855).
Links D-Glyceraldehyde and D-Glycerate. D-Glyceraldehyde + NAD+ + H2O <=> D-Glycerate + NADH + H+ (R01752, EC 1.2.1.3). Catalysed by aldehyde dehydrogenase (NAD+): BcanWSM471_08440, BcanWSM471_13460, BcanWSM471_16340, BcanWSM471_33415.
CDP-diacylglycerol <=> Phosphatidylserine. CDP-diacylglycerol + L-Serine <=> CMP + Phosphatidylserine (R01800, EC 2.7.8.8). Catalysed by CDP-diacylglycerol---serine O-phosphatidyltransferase: BcanWSM471_16420.
Phosphatidylserine <=> Phosphatidylethanolamine. Phosphatidylserine <=> Phosphatidylethanolamine + CO2 (R02055, EC 4.1.1.65). Catalysed by phosphatidylserine decarboxylase: BcanWSM471_16415, asd (BcanWSM471_29225).
Phosphatidylethanolamine <=> Phosphatidate. Phosphatidylethanolamine + H2O <=> Ethanolamine + Phosphatidate (R02051, EC 3.1.4.4). Catalysed by phospholipase D1/2: BcanWSM471_20400.
Phosphatidate <=> CDP-diacylglycerol. CTP + Phosphatidate <=> Diphosphate + CDP-diacylglycerol (R01799, EC 2.7.7.41). Catalysed by phosphatidate cytidylyltransferase: BcanWSM471_21660.
CDP-diacylglycerol <=> Phosphatidylcholine. CDP-diacylglycerol + Choline <=> CMP + Phosphatidylcholine (R05794, EC 2.7.8.24). Catalysed by phosphatidylcholine synthase: BcanWSM471_20730.
Phosphatidylcholine <=> Phosphatidate. Phosphatidylcholine + H2O <=> Phosphatidate + Choline (R01310, EC 3.1.4.4). Catalysed by phospholipase D1/2: BcanWSM471_20400.
Phosphatidate <=> 1-Acyl-sn-glycerol 3-phosphate. Phosphatidate + CoA <=> 1-Acyl-sn-glycerol 3-phosphate + Acyl-CoA (R02241, EC 2.3.1.51). Catalysed by 1-acyl-sn-glycerol-3-phosphate acyltransferase: BcanWSM471_34080.
1,2-Diacyl-sn-glycerol <=> Phosphatidate. ATP + 1,2-Diacyl-sn-glycerol <=> ADP + Phosphatidate (R02240, EC 2.7.1.107). Catalysed by diacylglycerol kinase (ATP): BcanWSM471_16365.
Links Triacylglycerol and 1,2-Diacyl-sn-glycerol. Triacylglycerol + CoA <=> 1,2-Diacyl-sn-glycerol + Acyl-CoA (R02251, EC 2.3.1.20). Catalysed by wax synthase / diacylglycerol O-acyltransferase: BcanWSM471_13700.
Phosphatidylethanolamine <=> Phosphatidyl-N-methylethanolamine. S-Adenosyl-L-methionine + Phosphatidylethanolamine <=> S-Adenosyl-L-homocysteine + Phosphatidyl-N-methylethanolamine (R02056, EC 2.1.1.17). Catalysed by phosphatidylethanolamine/phosphatidyl-N-methylethanolamine N-methyltransferase: BcanWSM471_00965, BcanWSM471_29240, BcanWSM471_30565.
Phosphatidyl-N-methylethanolamine <=> Phosphatidyl-N-dimethylethanolamine. S-Adenosyl-L-methionine + Phosphatidyl-N-methylethanolamine <=> S-Adenosyl-L-homocysteine + Phosphatidyl-N-dimethylethanolamine (R03424, EC 2.1.1.71). Catalysed by phosphatidylethanolamine/phosphatidyl-N-methylethanolamine N-methyltransferase: BcanWSM471_00965, BcanWSM471_29240, BcanWSM471_30565.
Phosphatidyl-N-dimethylethanolamine <=> Phosphatidylcholine. S-Adenosyl-L-methionine + Phosphatidyl-N-dimethylethanolamine <=> S-Adenosyl-L-homocysteine + Phosphatidylcholine (R01320, EC 2.1.1.71). Catalysed by phosphatidylethanolamine/phosphatidyl-N-methylethanolamine N-methyltransferase: BcanWSM471_00965, BcanWSM471_29240, BcanWSM471_30565.
ADP <=> ATP. ATP + NDP <=> ADP + Nucleoside triphosphate (R00331, EC 2.7.4.6). Catalysed by nucleoside-diphosphate kinase: ndk (BcanWSM471_17865).

The pathway described above: Biosynthesis of secondary metabolites - Bradyrhizobium canariense
KEGG pathway bcan01110
